A KEGG organism pathway
Organism: Jeotgalibaca sp. MA1X17-3 (Prokaryotes > Bacteria > Bacilli > Jeotgalibaca)
The steps and any description are KEGG's general ones. This genome's genes are matched to them by orthology.

## Reaction sequence 1
Step 1: L-Aspartate => 4-Phospho-L-aspartate. ATP + L-Aspartate <=> ADP + 4-Phospho-L-aspartate (R00480, EC 2.7.2.4). Catalysed by aspartate kinase: LZ578_05370.
Step 2: 4-Phospho-L-aspartate => L-Aspartate 4-semialdehyde. L-Aspartate 4-semialdehyde + Orthophosphate + NADP+ <=> 4-Phospho-L-aspartate + NADPH + H+ (R02291, EC 1.2.1.11). Catalysed by aspartate-semialdehyde dehydrogenase: LZ578_08050.
Step 3: L-Aspartate 4-semialdehyde <=> L-Homoserine. L-Homoserine + NAD+ <=> L-Aspartate 4-semialdehyde + NADH + H+ (R01773, EC 1.1.1.3). Catalysed by homoserine dehydrogenase: LZ578_09055. Alternatively: L-Homoserine + NADP+ <=> L-Aspartate 4-semialdehyde + NADPH + H+ (R01775, EC 1.1.1.3). Catalysed by homoserine dehydrogenase: LZ578_09055.
Step 4: L-Homoserine => O-Phospho-L-homoserine. ATP + L-Homoserine <=> ADP + O-Phospho-L-homoserine (R01771, EC 2.7.1.39). Catalysed by homoserine kinase: thrB (LZ578_09050).
Step 5: O-Phospho-L-homoserine => L-Threonine. O-Phospho-L-homoserine + H2O <=> L-Threonine + Orthophosphate (R01466, EC 4.2.3.1). Catalysed by threonine synthase: thrC (LZ578_04410).

## Further reactions
- Glycine <=> L-Serine. 5,10-Methylenetetrahydrofolate + Glycine + H2O <=> Tetrahydrofolate + L-Serine (R00945, EC 2.1.2.1). Catalysed by glycine hydroxymethyltransferase: LZ578_05460.
- L-Serine => Pyruvate. L-Serine <=> Pyruvate + Ammonia (R00220, EC 4.3.1.17). Catalysed by L-serine dehydratase: sdaAA (LZ578_04840), LZ578_04845.
- 3-Phospho-D-glycerate <=> 3-Phosphonooxypyruvate. 3-Phospho-D-glycerate + NAD+ <=> 3-Phosphonooxypyruvate + NADH + H+ (R01513, EC 1.1.1.95). Catalysed by D-3-phosphoglycerate dehydrogenase / 2-oxoglutarate reductase: LZ578_05570.
- Glycine + Lipoylprotein <=> [Protein]-S8-aminomethyldihydrolipoyllysine + CO2 (R03425, EC 1.4.4.2). Catalysed by glycine cleavage system P protein (glycine dehydrogenase) subunit 1: gcvPA (LZ578_05170).
- [Protein]-S8-aminomethyldihydrolipoyllysine + Tetrahydrofolate <=> Dihydrolipoylprotein + 5,10-Methylenetetrahydrofolate + Ammonia (R04125, EC 2.1.2.10). Catalysed by glycine cleavage system T protein (aminomethyltransferase): gcvT (LZ578_05160).
- D-Glycerate => 2-Phospho-D-glycerate. D-Glycerate + ATP <=> 2-Phospho-D-glycerate + ADP (R08572, EC 2.7.1.165). Catalysed by glycerate 2-kinase: LZ578_07705.
- 2-Phospho-D-glycerate <=> 3-Phospho-D-glycerate (R01518, EC 5.4.2.11, 5.4.2.12). Catalysed by 2,3-bisphosphoglycerate-dependent phosphoglycerate mutase: gpmA (LZ578_01170); 2,3-bisphosphoglycerate-independent phosphoglycerate mutase: gpmI (LZ578_05555).

## Other genes on the map
- gcvH (LZ578_05165): glycine cleavage system protein GcvH [K02437]

Name of this pathway: Glycine, serine and threonine metabolism - Jeotgalibaca sp. MA1X17-3
KEGG pathway jem00260
Class: Metabolism > Amino acid metabolism

Serine is derived from 3-phospho-D-glycerate, an intermediate of glycolysis, and glycine is derived from serine. Threonine is an essential amino acid, which animals cannot synthesize. In bacteria and plants, threonine is derived from aspartate.

## Modules complete in this genome
- Threonine biosynthesis, aspartate => homoserine => threonine (M00018)
